One subsystem of Coprococcus_catus_GD_7_kbase_refined (hzauzqy/Exogenous-Nutrients), a genome-scale metabolic model of Pseudocoprococcus catus: 9 reactions and 15 genes.

1. 5-Nucleotidase (IMP), EC 3.1.3.5, 3.1.3.99
   Water + IMP → Inosine + hydrogenphosphate  (cytosol)
   Genes: Coprococcus_catus_GD7.fna_assembly.RAST.CDS.3243 or Coprococcus_catus_GD7.fna_assembly.RAST.CDS.2040 or Coprococcus_catus_GD7.fna_assembly.RAST.CDS.1682

2. Purine-Nucleoside Phosphorylase (Inosine), EC 2.4.2.1, 2.4.2.15
   Inosine + hydrogenphosphate ⇌ Hypoxanthine + alpha-D-Ribose 1-phosphate  (cytosol)
   Genes: Coprococcus_catus_GD7.fna_assembly.RAST.CDS.73

3. Purine-Nucleoside Phosphorylase (Deoxyinosine), EC 2.4.2.1, 2.4.2.4
   Deoxyinosine + hydrogenphosphate ⇌ 2-Deoxy-D-ribose 1-phosphate + Hypoxanthine  (cytosol)
   Genes: Coprococcus_catus_GD7.fna_assembly.RAST.CDS.73

4. Purine-Nucleoside Phosphorylase (Deoxyadenosine), EC 2.4.2.1
   2-deoxyadenosine + hydrogenphosphate ⇌ 2-Deoxy-D-ribose 1-phosphate + Adenine  (cytosol)
   Genes: Coprococcus_catus_GD7.fna_assembly.RAST.CDS.73

5. Purine-Nucleoside Phosphorylase (Deoxyguanosine), EC 2.4.2.1, 2.4.2.4
   Deoxyguanosine + hydrogenphosphate ⇌ 2-Deoxy-D-ribose 1-phosphate + Guanine  (cytosol)
   Genes: Coprococcus_catus_GD7.fna_assembly.RAST.CDS.73

6. Guanine Deaminase, EC 3.5.4.3
   Guanine + Water + proton → Ammonium + Xanthine  (cytosol)
   Genes: Coprococcus_catus_GD7.fna_assembly.RAST.CDS.2499 or Coprococcus_catus_GD7.fna_assembly.RAST.CDS.7

7. xanthine phosphoribosyltransferase, EC 2.4.2.22, 2.4.2.8
   5-Phospho-alpha-D-ribose 1-diphosphate + Xanthine → Diphosphate + Xanthosine 5-phosphate  (cytosol)
   Genes: Coprococcus_catus_GD7.fna_assembly.RAST.CDS.1723

8. Xanthine:NAD+ Oxidoreductase
   Water + Nicotinamide adenine dinucleotide + Xanthine → proton + Nicotinamide adenine dinucleotide - reduced + Urate  (cytosol)
   Genes: (Coprococcus_catus_GD7.fna_assembly.RAST.CDS.2501 or Coprococcus_catus_GD7.fna_assembly.RAST.CDS.2500 or Coprococcus_catus_GD7.fna_assembly.RAST.CDS.2497) and (Coprococcus_catus_GD7.fna_assembly.RAST.CDS.1717 or Coprococcus_catus_GD7.fna_assembly.RAST.CDS.2496 or Coprococcus_catus_GD7.fna_assembly.RAST.CDS.2500) and (Coprococcus_catus_GD7.fna_assembly.RAST.CDS.1800 or Coprococcus_catus_GD7.fna_assembly.RAST.CDS.2498 or Coprococcus_catus_GD7.fna_assembly.RAST.CDS.2507)

9. Purine-Nucleoside Phosphorylase (Guanosine), EC 2.4.2.1, 2.4.2.15
   Guanosine + hydrogenphosphate ⇌ Guanine + alpha-D-Ribose 1-phosphate  (cytosol)
   Genes: Coprococcus_catus_GD7.fna_assembly.RAST.CDS.73

Subsystem: Purine catabolism